Murein Recycling in an organism or community that the file does not name
Subsystem of SRR9274600.asm1 (Gibbons-Lab/2021_microbiome_course_data), a genome-scale metabolic model of an organism or community that the file does not name. It holds 37 reactions and 19 genes.
The model file names no subsystems; reactions are grouped by the subsystem or pathway that their identifiers have in BiGG, VMH, KEGG or MetaCyc, so a group may be only a fragment of its pathway.

1. D-alanine-D-alanine dipeptidase (ALAALAD), EC 3.4.13.22
   D-Alanyl-D-alanine + H2O → 2 D-Alanine  (cytosol)
   Genes: k141_62_91
   Rhea 20661, 20662; KEGG R07651; MetaNetX MNXR95675

2. L-alanyl-gamma-glutamate epimerase (ALAGLUE), EC 5.1.1.20
   L-alanine-D-glutamate ⇌ L-alanine-L-glutamate  (cytosol)
   Rhea 28394, 28395; KEGG R10938; MetaNetX MNXR95690

3. L-alanyl-gamma-L-glutamate peptidase (LALGP), EC 3.4.13.18
   L-alanine-L-glutamate + H2O → L-Alanine + L-Glutamate  (cytosol)
   Genes: k141_195_3 or k141_67_13
   Rhea 29335, 29336; MetaNetX MNXR101011

4. Murein D,D-endopeptidase (murein3px4p) (periplasm) (MDDEP2pp)
   H2O + Two disacharide linked murein units, tripeptide crosslinked tetrapeptide (A2pm->D-ala) (middle of chain) → Two linked disacharide tetrapeptide and tripeptide murein units (uncrosslinked, middle of chain)  (periplasm)
   Genes: k141_195_35 or k141_2_47 or k141_59_34
   MetaNetX MNXR101435

5. Murein lytic transglycosylase (murein4p3p) (periplasm) (MLTGY2pp)
   Two linked disacharide tetrapeptide and tripeptide murein units (uncrosslinked, middle of chain) → N-Acetyl-D-glucosamine(anhydrous)N-Acetylmuramyl-tripeptide + N-Acetyl-D-glucosamine(anhydrous)N-Acetylmuramyl-tetrapeptide  (periplasm)
   Genes: k141_180_25 or k141_195_32 or k141_31_10
   MetaNetX MNXR143246

6. N-Acetyl-D-glucosamine(anhydrous)N-Acetylmuramyl-tripeptide amidase (periplasm) (AGM3PApp)
   N-Acetyl-D-glucosamine(anhydrous)N-Acetylmuramyl-tripeptide + H2O → L-alanine-D-glutamate-meso-2,6-diaminoheptanedioate + N-Acetyl-D-glucosamine(anhydrous)N-Acetylmuramic acid  (periplasm)
   Genes: k141_109_54
   MetaNetX MNXR95543

7. Tripeptide (LalaDgluMdap) transport via ABC system (periplasm) (3PEPTabcpp)
   L-alanine-D-glutamate-meso-2,6-diaminoheptanedioate [periplasm] + ATP [cytosol] + H2O [cytosol] → L-alanine-D-glutamate-meso-2,6-diaminoheptanedioate [cytosol] + ADP [cytosol] + H+ [cytosol] + Phosphate [cytosol]
   Genes: k141_102_4
   MetaNetX MNXR94970

8. UDP-N-acetylmuramate:L-alanyl-gamma-D-glutamyl-meso-diaminopimelate ligase (UM3PL)
   L-alanine-D-glutamate-meso-2,6-diaminoheptanedioate + ATP + UDP-N-acetylmuramate → ADP + H+ + Phosphate + UDP-N-acetylmuramoyl-L-alanyl-D-gamma-glutamyl-meso-2,6-diaminopimelate  (cytosol)
   Genes: k141_21_114
   MetaNetX MNXR143440

9. GlcNAc-anhMurNAc transport in via proton symport (periplasm) (AGMt2pp)
   N-Acetyl-D-glucosamine(anhydrous)N-Acetylmuramic acid [periplasm] + H+ [periplasm] → N-Acetyl-D-glucosamine(anhydrous)N-Acetylmuramic acid [cytosol] + H+ [cytosol]
   Genes: k141_94_136
   MetaNetX MNXR95555

10. N-Acetyl-D-glucosamine(anhydrous)N-Acetylmuramyl beta -1,4-N-acetylglucosaminidase (AGMH)
   N-Acetyl-D-glucosamine(anhydrous)N-Acetylmuramic acid + H2O → N-Acetyl-D-glucosamine + 1,6-anhydrous-N-Acetylmuramate  (cytosol)
   Genes: k141_94_93
   MetaNetX MNXR95550

11. N-acetylglucosamine kinase (ACGAMK), EC 2.7.1.59
   N-Acetyl-D-glucosamine + ATP → N-Acetyl-D-glucosamine 6-phosphate + ADP + H+  (cytosol)
   Genes: k141_176_112
   Rhea 17417, 17418; KEGG R01201; MetaNetX MNXR95249

12. 1,6-anhydrous-N-Acetylmuramate kinase (ANHMK)
   1,6-anhydrous-N-Acetylmuramate + ATP + H2O → N-acetylmuramate 6-phosphate + ADP + H+  (cytosol)
   MetaNetX MNXR95840

13. GlcNAc-anhMurNAc tripeptide transport in via proton symport (periplasm) (AGM3Pt2pp)
   N-Acetyl-D-glucosamine(anhydrous)N-Acetylmuramyl-tripeptide [periplasm] + H+ [periplasm] → N-Acetyl-D-glucosamine(anhydrous)N-Acetylmuramyl-tripeptide [cytosol] + H+ [cytosol]
   Genes: k141_94_136
   MetaNetX MNXR95545

14. N-Acetyl-D-glucosamine(anhydrous)N-Acetylmuramyl-tripeptide amidase (AGM3PA)
   N-Acetyl-D-glucosamine(anhydrous)N-Acetylmuramyl-tripeptide + H2O → L-alanine-D-glutamate-meso-2,6-diaminoheptanedioate + N-Acetyl-D-glucosamine(anhydrous)N-Acetylmuramic acid  (cytosol)
   Genes: k141_109_54
   MetaNetX MNXR95543

15. N-Acetyl-D-glucosamine(anhydrous)N-Acetylmuramyl-tripeptide beta -1,4-N-acetylglucosaminidase (AGM3PH)
   N-Acetyl-D-glucosamine(anhydrous)N-Acetylmuramyl-tripeptide + H2O → N-Acetyl-D-glucosamine + 1,6-anhydrous-N-Acetylmuramyl-tripeptide  (cytosol)
   Genes: k141_94_93
   MetaNetX MNXR95544

16. Anhydrous-N-Acetylmuramyl-tripeptide amidase (AM3PA)
   1,6-anhydrous-N-Acetylmuramyl-tripeptide + H2O → L-alanine-D-glutamate-meso-2,6-diaminoheptanedioate + 1,6-anhydrous-N-Acetylmuramate  (cytosol)
   Genes: k141_109_54
   MetaNetX MNXR95792

17. N-Acetyl-D-glucosamine(anhydrous)N-Acetylmuramyl-tetrapeptide amidase (periplasm) (AGM4PApp)
   N-Acetyl-D-glucosamine(anhydrous)N-Acetylmuramyl-tetrapeptide + H2O → L-alanine-D-glutamate-meso-2,6-diaminoheptanedioate-D-alanine + N-Acetyl-D-glucosamine(anhydrous)N-Acetylmuramic acid  (periplasm)
   Genes: k141_109_54
   MetaNetX MNXR95546

18. Tetrapeptide L,D-carboxypeptidase (periplasm) (4PCPpp)
   L-alanine-D-glutamate-meso-2,6-diaminoheptanedioate-D-alanine + H2O → L-alanine-D-glutamate-meso-2,6-diaminoheptanedioate + D-Alanine  (periplasm)
   Genes: k141_2_47
   MetaNetX MNXR95049

19. Tetrapeptide (LalaDgluMdapDala) transport via ABC system (periplasm) (4PEPTabcpp)
   L-alanine-D-glutamate-meso-2,6-diaminoheptanedioate-D-alanine [periplasm] + ATP [cytosol] + H2O [cytosol] → L-alanine-D-glutamate-meso-2,6-diaminoheptanedioate-D-alanine [cytosol] + ADP [cytosol] + H+ [cytosol] + Phosphate [cytosol]
   Genes: k141_102_4
   MetaNetX MNXR95050

20. Tetrapeptide L,D-carboxypeptidase (4PCP)
   L-alanine-D-glutamate-meso-2,6-diaminoheptanedioate-D-alanine + H2O → L-alanine-D-glutamate-meso-2,6-diaminoheptanedioate + D-Alanine  (cytosol)
   Genes: k141_103_38
   MetaNetX MNXR95049

21. UDP-N-acetylmuramate:L-alanyl-gamma-D-glutamyl-meso-diaminopimelate-D-alanine ligase (UM4PL)
   L-alanine-D-glutamate-meso-2,6-diaminoheptanedioate-D-alanine + ATP + UDP-N-acetylmuramate → ADP + H+ + Phosphate + UDP-N-acetylmuramoyl-L-alanyl-D-gamma-glutamyl-meso-2,6-diaminopimelate-D-alanine  (cytosol)
   Genes: k141_21_114
   MetaNetX MNXR143441

22. UDP-N-acetylmuramoyl-L-alanyl-D-gamma-glutamyl-meso-2,6-diaminopimelate-D-alanine L,D-carboxypeptidase (UM4PCP)
   H2O + UDP-N-acetylmuramoyl-L-alanyl-D-gamma-glutamyl-meso-2,6-diaminopimelate-D-alanine → D-Alanine + UDP-N-acetylmuramoyl-L-alanyl-D-gamma-glutamyl-meso-2,6-diaminopimelate  (cytosol)
   Genes: k141_103_38
   MetaNetX MNXR105116

23. N-Acetyl-D-glucosamine(anhydrous)N-Acetylmuramyl-tetrapeptide L,D-carboxypeptidase (periplasmic) (AGM4PCPpp)
   N-Acetyl-D-glucosamine(anhydrous)N-Acetylmuramyl-tetrapeptide + H2O → D-Alanine + N-Acetyl-D-glucosamine(anhydrous)N-Acetylmuramyl-tripeptide  (periplasm)
   Genes: k141_2_47
   MetaNetX MNXR95547

24. GlcNAc-anhMurNAc tetrapeptide transport in via proton symport (periplasm) (AGM4Pt2pp)
   N-Acetyl-D-glucosamine(anhydrous)N-Acetylmuramyl-tetrapeptide [periplasm] + H+ [periplasm] → N-Acetyl-D-glucosamine(anhydrous)N-Acetylmuramyl-tetrapeptide [cytosol] + H+ [cytosol]
   Genes: k141_94_136
   MetaNetX MNXR95549

25. N-Acetyl-D-glucosamine(anhydrous)N-Acetylmuramyl-tetrapeptide amidase (AGM4PA)
   N-Acetyl-D-glucosamine(anhydrous)N-Acetylmuramyl-tetrapeptide + H2O → L-alanine-D-glutamate-meso-2,6-diaminoheptanedioate-D-alanine + N-Acetyl-D-glucosamine(anhydrous)N-Acetylmuramic acid  (cytosol)
   Genes: k141_109_54
   MetaNetX MNXR95546

26. N-Acetyl-D-glucosamine(anhydrous)N-Acetylmuramyl-tetrapeptide L,D-carboxypeptidase (AGM4PCP)
   N-Acetyl-D-glucosamine(anhydrous)N-Acetylmuramyl-tetrapeptide + H2O → D-Alanine + N-Acetyl-D-glucosamine(anhydrous)N-Acetylmuramyl-tripeptide  (cytosol)
   Genes: k141_103_38
   MetaNetX MNXR95547

27. N-Acetyl-D-glucosamine(anhydrous)N-Acetylmuramyl-tetrapeptide beta -1,4-N-acetylglucosaminidase (AGM4PH)
   N-Acetyl-D-glucosamine(anhydrous)N-Acetylmuramyl-tetrapeptide + H2O → N-Acetyl-D-glucosamine + 1,6-anhydrous-N-Acetylmuramyl-tetrapeptide  (cytosol)
   Genes: k141_94_93
   MetaNetX MNXR95548

28. Anhydrous-N-Acetylmuramyl-tetrapeptide amidase (AM4PA)
   1,6-anhydrous-N-Acetylmuramyl-tetrapeptide + H2O → L-alanine-D-glutamate-meso-2,6-diaminoheptanedioate-D-alanine + 1,6-anhydrous-N-Acetylmuramate  (cytosol)
   Genes: k141_109_54
   MetaNetX MNXR95793

29. Anhydrous-N-Acetylmuramyl-tetrapeptide L,D-carboxypeptidase (AM4PCP)
   1,6-anhydrous-N-Acetylmuramyl-tetrapeptide + H2O → D-Alanine + 1,6-anhydrous-N-Acetylmuramyl-tripeptide  (cytosol)
   Genes: k141_103_38
   MetaNetX MNXR95794

30. Murein D,D-endopeptidase (murein5px4p) (periplasm) (MDDEP3pp)
   H2O + Two disacharide linked murein units, pentapeptide crosslinked tetrapeptide (A2pm->D-ala) (middle of chain) → Two linked disacharide pentapeptide and tetrapeptide murein units (uncrosslinked, middle of chain)  (periplasm)
   Genes: k141_195_35 or k141_2_47 or k141_59_34
   MetaNetX MNXR101436

31. Murein D,D-endopeptidase (murein4px4px4p) (periplasm) (MDDEP4pp)
   H2O + Three disacharide linked murein units (tetrapeptide crosslinked tetrapeptide (A2pm->D-ala) & tetrapeptide corsslinked tetrapeptide (A2pm->D-ala)) (middle of chain) → Three disacharide linked murein units (tetrapeptide crosslinked tetrapeptide (A2pm->D-ala), one uncrosslinked tetrapaptide) (middle of chain)  (periplasm)
   Genes: k141_195_35 or k141_2_47 or k141_59_34
   MetaNetX MNXR143211

32. Murein lytic transglycosylase (murein4px4p4p) (periplasm) (MLTGY4pp)
   Three disacharide linked murein units (tetrapeptide crosslinked tetrapeptide (A2pm->D-ala), one uncrosslinked tetrapaptide) (middle of chain) → N-Acetyl-D-glucosamine(anhydrous)N-Acetylmuramyl-tetrapeptide + Two disacharide linked murein units, tetrapeptide corsslinked tetrapeptide (A2pm->D-ala) (middle of chain)  (periplasm)
   Genes: k141_180_25 or k141_195_32 or k141_31_10
   MetaNetX MNXR143248

33. Murein D,D-endopeptidase (murein4px4p) (periplasm) (MDDEP1pp)
   H2O + Two disacharide linked murein units, tetrapeptide corsslinked tetrapeptide (A2pm->D-ala) (middle of chain) → Two linked disacharide tetrapeptide murein units (uncrosslinked, middle of chain)  (periplasm)
   Genes: k141_195_35 or k141_2_47 or k141_59_34
   MetaNetX MNXR143210

34. Murein lytic transglycosylase (murein4p4p) (periplasm) (MLTGY1pp)
   Two linked disacharide tetrapeptide murein units (uncrosslinked, middle of chain) → 2 N-Acetyl-D-glucosamine(anhydrous)N-Acetylmuramyl-tetrapeptide  (periplasm)
   Genes: k141_180_25 or k141_195_32 or k141_31_10
   MetaNetX MNXR143245

35. Murein L,D-endopeptidase (murein3px3p) (periplasm) (MLDEP1pp)
   H2O + Two disacharide linked murein units, tripeptide crosslinked tripeptide (A2pm->A2pm) (middle of chain) → Two linked disacharide tripeptide murein units (uncrosslinked, middle of chain)  (periplasm)
   Genes: k141_124_24 or k141_195_35 or k141_196_2 or k141_62_14
   MetaNetX MNXR143242

36. Murein lytic transglycosylase (murein3p3p) (periplasm) (MLTGY3pp)
   Two linked disacharide tripeptide murein units (uncrosslinked, middle of chain) → 2 N-Acetyl-D-glucosamine(anhydrous)N-Acetylmuramyl-tripeptide  (periplasm)
   Genes: k141_180_25 or k141_195_32 or k141_31_10
   MetaNetX MNXR143247

37. Murein L,D-endopeptidase (murein5px3p) (periplasm) (MLDEP2pp)
   H2O + Two disacharide linked murein units, pentapeptide corsslinked tripeptide (A2pm->A2pm) (middle of chain) → Two linked disacharide pentapeptide and tripeptide murein units (uncrosslinked, middle of chain)  (periplasm)
   Genes: k141_124_24 or k141_195_35 or k141_196_2 or k141_62_14
   MetaNetX MNXR143243

Genes: k141_102_4, k141_103_38, k141_2_47, k141_176_112, k141_109_54, k141_94_93, k141_94_136, k141_62_91, k141_195_3, k141_67_13, k141_195_35, k141_59_34, k141_124_24, k141_196_2, k141_62_14, k141_180_25, k141_195_32, k141_31_10, k141_21_114